A KEGG organism pathway
Organism: Nitrosococcus oceani (Prokaryotes > Bacteria > other Gammaproteobacteria > Nitrosococcus)
Derived from the reference map by orthology, which does not show that the pathway is active here.

[Reaction sequence 1 (genes listed for only part of it)]
(1) Nitrate => Nitrite. Reaction R00798. No gene is listed for this step.
(2) Nitrite => Nitric oxide. Nitric oxide + H2O + Ferricytochrome c <=> Nitrite + Ferrocytochrome c + H+ (R00783, EC 1.7.2.1). Catalysed by nitrite reductase (NO-forming): Noc_0089. Alternatively: Nitric oxide + H2O + Oxidized azurin <=> Nitrite + Reduced azurin + H+ (R00785, EC 1.7.2.1). Catalysed by nitrite reductase (NO-forming): Noc_0089.
(3) Nitric oxide => Nitrous oxide. 2 Nitric oxide + 2 Ferrocytochrome c + 2 H+ <=> Nitrous oxide + 2 Ferricytochrome c + H2O (R00294, EC 1.7.2.5). Catalysed by nitric oxide reductase subunit C: Noc_1850; nitric oxide reductase subunit B: Noc_1849.
(4) Nitrous oxide => Nitrogen. Reaction R02804. No gene is listed for this step.

[Reaction sequence 2]
(1) Ammonia => Hydroxylamine. Ammonia + Oxygen + Ubiquinol <=> Hydroxylamine + H2O + Ubiquinone (R00148, EC 1.14.99.39). Catalysed by methane/ammonia monooxygenase subunit B: Noc_2501; methane/ammonia monooxygenase subunit C: Noc_2503.
(2) Hydroxylamine => Nitrite. Hydroxylamine + H2O + 4 Ferricytochrome c <=> Nitrite + 4 Ferrocytochrome c + 5 H+ (R10164, EC 1.7.2.6). Catalysed by hydroxylamine dehydrogenase: Noc_0892.

This pathway is Nitrogen cycle - Nitrosococcus oceani.
KEGG pathway noc01310
Class: Pathway map
